Path2Models BMID000000141094: Linoleic acid metabolism
Organism: Burkholderia cepacia (strain J2315 / LMG 16656)
1 reaction and 2 genes.
The model assigns no subsystems; reactions are grouped by the KEGG pathway of their KEGG reaction, so a group may be only a fragment of its pathway. Arrows are two-way because the pipeline did not curate directions.

- 2 H2O + gamma-linolenate + an oxidized electron acceptor ⇌ AH2 + linoleate + dioxygen in the intracellular. Linoleoyl-CoA,hydrogen-donor:oxygen oxidoreductase (EC 1.14.19.-, 1.14.19.3), encoded by MetaCyc_GJI4_6703_MONOMER or MetaCyc_GJI4_947_MONOMER.

Genes: MetaCyc_GJI4_6703_MONOMER, MetaCyc_GJI4_947_MONOMER